Pentose phosphate pathway in an organism or community that the file does not name
Subsystem of BU_carveme_hom (zimmmermann-kogadeeva-group/GEMsembler), a genome-scale metabolic model of an organism or community that the file does not name. It holds 14 reactions and 18 genes.
The model file names no subsystems; reactions are grouped by the subsystem or pathway that their identifiers have in BiGG, VMH, KEGG or MetaCyc, so a group may be only a fragment of its pathway.

reaction | equation | compartment | EC | gene rule | PMID
2-dehydro-3-deoxy-phosphogluconate aldolase | 2-Dehydro-3-deoxy-D-gluconate 6-phosphate -> Glyceraldehyde 3-phosphate + Pyruvate | cytosol | 4.1.2.14, 4.1.2.55 | WP_005827446.1 | -
Transaldolase | Glyceraldehyde 3-phosphate + Sedoheptulose 7-phosphate <-> D-Erythrose 4-phosphate + D-Fructose 6-phosphate | cytosol | 2.2.1.2 | WP_005826385.1 | -
Sedoheptulose 1,7-bisphosphate D-glyceraldehyde-3-phosphate-lyase | Sedoheptulose 1,7-bisphosphate <-> Dihydroxyacetone phosphate + D-Erythrose 4-phosphate | cytosol | 4.1.2.13 | WP_005826798.1 | -
Transketolase | D-Erythrose 4-phosphate + D-Xylulose 5-phosphate <-> D-Fructose 6-phosphate + Glyceraldehyde 3-phosphate | cytosol | 2.2.1.1 | WP_005826595.1 or (WP_005830255.1 and WP_005834658.1) | -
Transketolase | Alpha-D-Ribose 5-phosphate + D-Xylulose 5-phosphate <-> Glyceraldehyde 3-phosphate + Sedoheptulose 7-phosphate | cytosol | 2.2.1.1 | WP_005826595.1 or (WP_005830255.1 and WP_005834658.1) | -
Phosphofructokinase (s7p) | ATP + Sedoheptulose 7-phosphate -> ADP + H+ + Sedoheptulose 1,7-bisphosphate | cytosol | 2.7.1.11 | WP_005827137.1 or WP_005833813.1 | -
Sedoheptulose-bisphosphatase | H2O + Sedoheptulose 1,7-bisphosphate -> Phosphate + Sedoheptulose 7-phosphate | cytosol | 3.1.3.11, 3.1.3.37 | WP_005828043.1 | -
Glucose 6-phosphate dehydrogenase | D-Glucose 6-phosphate + NADP+ <-> 6-phospho-D-glucono-1,5-lactone + H+ + NADPH | cytosol | 1.1.1.363, 1.1.1.49 | WP_034525610.1 | -
6-phosphogluconolactonase | 6-phospho-D-glucono-1,5-lactone + H2O -> 6-Phospho-D-gluconate + H+ | cytosol | 3.1.1.31 | WP_005828055.1 or WP_005831925.1 or WP_005833056.1 | -
Phosphogluconate dehydrogenase | 6-Phospho-D-gluconate + NADP+ -> CO2 + NADPH + D-Ribulose 5-phosphate | cytosol | 1.1.1.351, 1.1.1.44 | WP_034523384.1 | -
Ribulose 5-phosphate 3-epimerase | D-Ribulose 5-phosphate <-> D-Xylulose 5-phosphate | cytosol | 5.1.3.1 | WP_005830060.1 | -
Ribose-5-phosphate isomerase | Alpha-D-Ribose 5-phosphate <-> D-Ribulose 5-phosphate | cytosol | 5.3.1.6 | WP_005826596.1 or WP_005829061.1 | -
Glucose 6 phosphate isomerase | D-Glucose 6-phosphate <-> Beta D glucose 6 phosphate | cytosol | 5.1.3.15, 5.3.1.9 | WP_005827213.1 | -
Beta-D-Glucose-6-phosphate NADP+ 1-oxoreductase | Beta D glucose 6 phosphate + NADP+ -> 6-phospho-D-glucono-1,5-lactone + H+ + NADPH | cytosol | 1.1.1.363, 1.1.1.49 | WP_034525610.1 | -

Genes: WP_005827446.1, WP_005826798.1, WP_034525610.1, WP_005827213.1, WP_034523384.1, WP_005827137.1, WP_005833813.1, WP_005828055.1, WP_005831925.1, WP_005833056.1, WP_005830060.1, WP_005826596.1, WP_005829061.1, WP_005828043.1, WP_005826385.1, WP_005826595.1, WP_005830255.1, WP_005834658.1